AGORA2 Lactobacillus crispatus FB049 03: Thiamine metabolism
Organism: Lactobacillus crispatus FB049 03
8 reactions and 13 genes.
Reactions are grouped by the subsystem they have in other AGORA2 strains.

reaction | equation | compartment | EC | gene rule | PMID
tRNA uracil 4-sulfurtransferase | Adenylyl-[ThiS protein] + S-sulfanylcysteine-[IscS protein] + NADPH <-> AMP + HS-[IscS protein] + NADP+ + Thiocarboxy-[ThiS protein] | cytoplasm | - | 883094.3.160_21.peg | -
thiazole phosphate synthesis | ATP + L-cysteine + 1-deoxy-D-xylulose 5-phosphate + L-tyrosine -> 4-Hydroxy-benzyl alcohol + 4-Methyl-5-(2-phosphoethyl)-thiazole + L-alanine + AMP + CO2 + H2O + H+ + Diphosphate | cytoplasm | - | unknown genes and (WP_021354924.1 or E6A57_RS04325 or HMPREF9250_RS00595 or WP_005719097.1) and unknown genes | -
Thiamin Pyrophosphokinase (Ec 2.7.6.2) | ATP + Thiamin -> AMP + H+ + Thiamine diphosphate | cytoplasm | 2.7.6.2 | HMPREF9250_RS03645 | -
Thiamin Pyrophosphatase | H2O + Thiamine diphosphate -> H+ + phosphate + Thiamin monophosphate | cytoplasm | 3.6.1.-, 3.6.1.15 | WP_005728599.1 | -
thiamine-phosphate kinase | ATP + Thiamin monophosphate -> ADP + Thiamine diphosphate | cytoplasm | 2.7.4.16 | HMPREF9250_RS04720 or WP_005719692.1 | -
thiaminase | H2O + Thiamin -> 4-Amino-5-hydroxymethyl-2-methylpyrimidine + 4-Methyl-5-(2-hydroxyethyl)-thiazole + H+ | cytoplasm | 3.5.99.2 | WP_005719942.1 or HMPREF9250_RS11505 | -
hydroxymethylpyrimidine kinase (ATP) | 4-Amino-5-hydroxymethyl-2-methylpyrimidine + ATP -> 4-Amino-2-methyl-5-phosphomethylpyrimidine + ADP + H+ | cytoplasm | 2.7.1.49 | HMPREF9250_RS11900 | -
phosphomethylpyrimidine kinase | 4-Amino-2-methyl-5-phosphomethylpyrimidine + ATP -> 2-Methyl-4-amino-5-hydroxymethylpyrimidine diphosphate + ADP | cytoplasm | 2.7.4.7 | 883094.3.2401_18.peg | -